One subsystem of EcanceriGB1 (maureencarey/paradigm), a genome-scale metabolic model of an organism or community that the file does not name: 6 reactions and 7 genes.
The model file names no subsystems; reactions are grouped by the subsystem or pathway that their identifiers have in BiGG, VMH, KEGG or MetaCyc, so a group may be only a fragment of its pathway.

1. Thioredoxin reductase (NADPH), EC 1.6.4.5, 1.8.1.9
   H+ + NADPH + Oxidized thioredoxin → NADP+ + Reduced thioredoxin  (cytosol)
   Genes: ECANGB1_2444-t39_1-p1

2. Glycerol-3-phosphate dehydrogenase (menaquinone-8)
   Glycerol 3-phosphate + Menaquinone 8 → Dihydroxyacetone phosphate + Menaquinol 8  (cytosol)
   Genes: ECANGB1_2518-t39_1-p1

3. Glycerol-3-phosphate dehydrogenase (ubiquinone-8)
   Glycerol 3-phosphate + Ubiquinone-8 → Dihydroxyacetone phosphate + Ubiquinol-8  (cytosol)
   Genes: ECANGB1_2518-t39_1-p1

4. Calcium transport via ABC system, EC 3.6.3.8
   ATP [cytosol] + Calcium [extracellular space] + H2O [cytosol] → ADP [cytosol] + Calcium [cytosol] + H+ [cytosol] + Phosphate [cytosol]
   Genes: ECANGB1_2230-t39_1-p1 or ECANGB1_821-t39_1-p1

5. Glycerol-3-phosphate dehydrogenase (demethylmenaquinone-8), EC 1.1.99.5
   2-Demethylmenaquinone 8 + Glycerol 3-phosphate → 2-Demethylmenaquinol 8 + Dihydroxyacetone phosphate  (cytosol)
   Genes: ECANGB1_2518-t39_1-p1

6. ATP synthase (four protons for one ATP), EC 3.6.3.14
   ADP [cytosol] + 4 H+ [extracellular space] + Phosphate [cytosol] → ATP [cytosol] + H2O [cytosol] + 3 H+ [cytosol]
   Genes: (ECANGB1_2435-t39_1-p1 and ECANGB1_2446-t39_1-p1 and ECANGB1_45-t39_1-p1) or (ECANGB1_2435-t39_1-p1 and ECANGB1_2446-t39_1-p1) or (ECANGB1_2435-t39_1-p1 and ECANGB1_45-t39_1-p1) or ECANGB1_2435-t39_1-p1

Subsystem: Oxidative Phosphorylation